A KEGG organism pathway
Organism: Polaribacter sp. BM10 (Prokaryotes > Bacteria > Bacteroidota > Polaribacter)
The steps and any description are KEGG's general ones. This genome's genes are matched to them by orthology.

Reactions:
- 2-Hydroxymuconate semialdehyde => 2-Hydroxymuconate. 2-Hydroxymuconate semialdehyde + NAD+ + H2O <=> 2-Hydroxymuconate + NADH + H+ (R02762, EC 1.2.1.85). Catalysed by aminomuconate-semialdehyde/2-hydroxymuconate-6-semialdehyde dehydrogenase: BXQ17_06205.
- 2-Hydroxy-5-methyl-cis,cis-muconic semialdehyde => 2-Hydroxy-5-methyl-cis,cis-muconate. 2-Hydroxy-5-methyl-cis,cis-muconic semialdehyde + NAD+ + H2O <=> 2-Hydroxy-5-methyl-cis,cis-muconate + NADH + H+ (R05353, EC 1.2.1.85). Catalysed by aminomuconate-semialdehyde/2-hydroxymuconate-6-semialdehyde dehydrogenase: BXQ17_06205.
- 5-Carboxymethyl-2-hydroxymuconate <=> 5-Carboxy-2-oxohept-3-enedioate (R04379, EC 5.3.3.10). Catalysed by 5-carboxymethyl-2-hydroxymuconate isomerase: BXQ17_00295.
- cis,cis-Muconate <=> (S)-5-Oxo-2,5-dihydrofuran-2-acetate (R06989, EC 5.5.1.1). Catalysed by muconate cycloisomerase: BXQ17_09850.
- 3-Methyl-cis,cis-hexadienedioate <=> 3-Methylmuconolactone (R09229, EC 5.5.1.1). Catalysed by muconate cycloisomerase: BXQ17_09850.

Name of this pathway: Degradation of aromatic compounds - Polaribacter sp. BM10
KEGG pathway pola01220
Class: Pathway map

Microorganisms are known to be capable of degrading diverse chemical substances including man-made chemicals in the environment that are mostly aromatic compounds. This diagram illustrates combination patterns of reaction modules for biodegradation of aromatic compounds, consisting of three main types of ring dihydroxylation modules, followed by meta- or ortho-cleavage modules, together with an optional preprocessing module for converting methyl group to carboxyl group on the aromatic ring.
